AGORA 1.03 Cellulosilyticum lentocellum DSM 5427: Miscellaneous
Organism: Cellulosilyticum lentocellum DSM 5427
3 reactions and 3 genes.

reaction | equation | compartment | EC | gene rule | PMID
H2CO3D: Carboxylic Acid Dissociation | CO2 + H2O <-> H+ + Bicarbonate | cytosol | - | g.2732.peg.1987 | -
PPA2: Inorganic Triphosphatase | H2O + triphosphate(5-) -> H+ + phosphate + Diphosphate | cytosol | 3.6.1.25 | - | -
PRDX: Peroxidase (Multiple Substrates) | Hydrogen peroxide + methanol -> formaldehyde + 2 H2O | cytosol | 1.11.1.21, 1.11.1.6, 1.11.1.7 | g.2732.peg.476 or g.2732.peg.1770 | -

Genes: g.2732.peg.1987, g.2732.peg.476, g.2732.peg.1770